Pyruvate metabolism in Tsukamurella paurometabola DSM 20162
Subsystem of KBase model GCF_000092225.1, a genome-scale metabolic model of Tsukamurella paurometabola DSM 20162. It holds 10 reactions and 9 genes.
The model file names no subsystems; reactions are grouped by the subsystem or pathway that their identifiers have in BiGG, VMH, KEGG or MetaCyc, so a group may be only a fragment of its pathway.

reaction | equation | compartment | EC | gene rule | PMID
(S)-Lactaldehyde:NADP+ oxidoreductase | NADP + L-Lactaldehyde ⇌ NADPH + H+ + 2-Oxopropanal | cytosol | 1.1.1.283, 1.2.1.49 | TPAU_RS05845 | -
(R)-S-Lactoylglutathione methylglyoxal-lyase (isomerizing) | (R)-S-Lactoylglutathione ⇌ GSH + 2-Oxopropanal | cytosol | 4.4.1.5 | TPAU_RS11185 | -
(S)-Lactate:ferricytochrome-c 2-oxidoreductase | 2 Cytochrome c3+ + L-Lactate ⇌ Pyruvate + 2 H+ + 2 Cytochrome c2+ | cytosol | 1.1.2.3 | TPAU_RS03745 | -
(R)-Lactate:ferricytochrome-c 2-oxidoreductase | 2 Cytochrome c3+ + D-Lactate ⇌ Pyruvate + 2 H+ + 2 Cytochrome c2+ | cytosol | 1.1.2.4 | TPAU_RS02580 | -
(R)-Lactate:NAD+ oxidoreductase | NAD + D-Lactate ⇌ NADH + Pyruvate + H+ | cytosol | 1.1.1.28 | TPAU_RS02580 | -
Acetyl phosphate phosphohydrolase | H2O + Acetylphosphate → Phosphate + Acetate + H+ | cytosol | 3.6.1.7 | TPAU_RS07880 | -
(R)-S-Lactoylglutathione hydrolase | H2O + (R)-S-Lactoylglutathione → GSH + H+ + D-Lactate | cytosol | 3.1.2.6 | TPAU_RS09760 | -
acetyl-CoA:glyoxylate C-acetyltransferase (thioester-hydrolysing, carboxymethyl-forming) | H2O + Acetyl-CoA + Glyoxalate → CoA + H+ + L-Malate | cytosol | 2.3.3.9, 4.1.3.2 | TPAU_RS11655 | -
(S)-Malate:(acceptor) oxidoreductase | FAD + H+ + L-Malate ⇌ Oxaloacetate + FADH2 | cytosol | 1.1.5.4 | TPAU_RS08515 | -
phosphate:oxaloacetate carboxy-lyase (adding phosphate;phosphoenolpyruvate-forming) | Phosphate + Oxaloacetate + H+ ⇌ H2O + CO2 + Phosphoenolpyruvate | cytosol | 4.1.1.31 | TPAU_RS12685 | -